Benzoate degradation in Dehalococcoides sp. (strain BAV1)
Subsystem of Path2Models BMID000000141284, a genome-scale metabolic model of Dehalococcoides sp. (strain BAV1). It holds 1 reaction.
The model assigns no subsystems; reactions are grouped by the KEGG pathway of their KEGG reaction, so a group may be only a fragment of its pathway. Arrows are two-way because the pipeline did not curate directions.

1. acetaldehyde:NAD+ oxidoreductase (CoA-acetylating) (MNXR353_i), EC 1.2.1.10
   H(+) + NADH(2-) + acetyl-CoA(4-) ⇌ CoA + acetaldehyde + NAD(+)  (intracellular)